Carnitine metabolism in Saccharomyces cerevisiae S288C
Subsystem of tarmod (hongzhonglu/AlphaGEM), a genome-scale metabolic model of Saccharomyces cerevisiae S288C. It holds 3 reactions and 3 genes.

reaction | equation | compartment | EC | gene rule | PMID
r_0252: carnitine O-acetyltransferase | (R)-carnitine + acetyl-CoA → CoA + O-acetylcarnitine | cytosol | 2.3.1.7 | Q59T80 or Q59MQ8 | 11329169
r_0253: carnitine O-acetyltransferase | (R)-carnitine + acetyl-CoA → CoA + O-acetylcarnitine | compartment p | 2.3.1.7 | Q5AMQ5 | -
r_0254: carnitine O-acetyltransferase | CoA + O-acetylcarnitine → (R)-carnitine + acetyl-CoA | mitochondrion | 2.3.1.7 | Q5AMQ5 | -

Genes: Q59T80, Q59MQ8, Q5AMQ5